AGORA2 Salmonella enterica subsp enterica serovar Enteritidis str CDC 2010K 1747: genome-scale metabolic model of Salmonella enterica subsp enterica serovar Enteritidis str CDC 2010K 1747 (version 2.01)
AGORA2 reconstructs the metabolism of human-associated microbes: drafts from KBase/ModelSEED refined with the DEMETER pipeline (Heinken et al. 2023, PMID 36658342).

The model has 1882 reactions, 1537 metabolites and 948 genes. Metabolites by compartment: cytosol 1161, extracellular space 188, periplasm 188.

Subsystems (reactions, genes):
- Transport, periplasmatic: 406, 0
- Exchange/demand reaction: 206, 102
- Glycerophospholipid metabolism: 189, 26
- Fatty acid synthesis: 127, 8
- Nucleotide interconversion: 75, 42
- Vitamin B12 metabolism: 36, 28
- Glycolysis/gluconeogenesis: 35, 36
- Cell wall biosynthesis: 35, 23
- Arginine and proline metabolism: 33, 33
- Valine, leucine, and isoleucine metabolism: 31, 33
- Reactions with no subsystem: 31, 17
- Lipopolysaccharide biosynthesis: 30, 24
- Pentose phosphate pathway: 28, 30
- Ubiquinone and other terpenoid-quinone biosynthesis: 24, 18
- Pyruvate metabolism: 24, 33
- Folate metabolism: 23, 18
- Pyrimidine synthesis: 23, 17
- Citric acid cycle: 22, 33
- Methionine and cysteine metabolism: 20, 22
- Starch and sucrose metabolism: 20, 13
- Fructose and mannose metabolism: 19, 20
- Peptide metabolism: 18, 7
- Glycine, serine, alanine, and threonine metabolism: 18, 24
- NAD metabolism: 18, 17
- Biotin metabolism: 17, 9
- Histidine metabolism: 17, 15
- Pentose and glucuronate interconversions: 16, 18
- Aminosugar metabolism: 16, 16
- Lysine metabolism: 15, 12
- Terpenoid backbone biosynthesis: 15, 9
- Tyrosine metabolism: 14, 17
- Vitamin B6 metabolism: 13, 13
- Purine catabolism: 13, 12
- Purine synthesis: 13, 12
- Thiamine metabolism: 13, 14
- Vitamin B2 metabolism: 13, 13
- CoA synthesis: 12, 11
- Pyrimidine catabolism: 12, 8
- Propanoate metabolism: 11, 17
- Drug metabolism: 11, 2
- Phenylalanine metabolism: 11, 21
- Glyoxylate and dicarboxylate metabolism: 11, 22
- Butanoate metabolism: 10, 10
- Fatty acid oxidation: 10, 7
- Alanine and aspartate metabolism: 10, 17
- Glutamate metabolism: 9, 14
- Tryptophan metabolism: 9, 12
- Heme synthesis: 9, 8
- Galactose metabolism: 9, 10
- Glutathione metabolism: 8, 12
- Urea cycle: 7, 11
- Ascorbate and aldarate metabolism: 6, 4
- Sulfur metabolism: 6, 8
- Unassigned: 6, 12
- Others: 5, 6
- Beta-alanine metabolism: 4, 3
- Nucleotide salvage pathway: 4, 4
- Cholesterol metabolism: 4, 3
- Tetrahydrobiopterin metabolism: 3, 2
- Plant polysaccharide degradation: 3, 1
- Inositol phosphate metabolism: 3, 1
- Nitrogen metabolism: 3, 2
- ROS detoxification: 3, 7
- Biosynthesis of siderophore group nonribosomal peptides: 2, 2
- Nucleotide sugar metabolism: 2, 5
- tRNA Charging: 2, 2
- Carbon fixation pathways in prokaryotes: 1, 2
- Phosphonate and phosphinate metabolism: 1, 1
- Aminobenzoate degradation: 1, 2
- Transport, extracellular: 1, 0
- Miscellaneous: 1, 2
- Squalene and cholesterol synthesis: 1, 1
- Aminophosphonate metabolism: 1, 1
- Oxidative phosphorylation: 1, 1
- Lipoate metabolism: 1, 2
- Selenoamino acid metabolism: 1, 1
- Naphthalene degradation: 1, 1